AGORA 1.03 Blastococcus massiliensis AP3: Glycolysis/gluconeogenesis
Organism: Blastococcus massiliensis AP3
27 reactions and 36 genes.

- ethanol + NAD+ ⇌ acetaldehyde + H+ + NADH in the cytosol. alcohol dehydrogenase (ethanol) (EC 1.1.1.1, 1.1.1.71), encoded by (g.208017.CDS.2745 or g.208017.CDS.3486 or g.208017.CDS.2623 or g.208017.CDS.632 or g.208017.CDS.465 or g.208017.CDS.2761) or (g.208017.CDS.2745 or g.208017.CDS.3486 or g.208017.CDS.2623 or g.208017.CDS.632 or g.208017.CDS.465 or g.208017.CDS.2761).
- acetaldehyde + H2O + NAD+ → acetate + 2 H+ + NADH in the cytosol. Aldehyde Dehydrogenase (Acetaldehyde, NAD) (EC 1.2.1.3, 1.2.1.5), encoded by g.208017.CDS.1296 or g.208017.CDS.3508 or g.208017.CDS.3692.
- acetate + ATP + CoA → Acetyl-CoA + AMP + Diphosphate in the cytosol. Acetyl Coenzyme A Synthetase (EC 6.2.1.1), encoded by g.208017.CDS.1114.
- S-Acetyldihydrolipoamide + CoA ⇌ Acetyl-CoA + dihydrolipoamide in the cytosol. pyruvate dehydrogenase (dihydrolipoamide) reversible (EC 2.3.1.12, 2.3.1.168), encoded by g.208017.CDS.2682.
- dihydrolipoamide + NAD+ → H+ + lipoamide + NADH in the cytosol. pyruvate dehydrogenase (dihydrolipoamide dehydrogenase), encoded by g.208017.CDS.23 or g.208017.CDS.2493.
- H+ + lipoamide + pyruvate → S-Acetyldihydrolipoamide + CO2 in the cytosol. pyruvate dehydrogenase (lipoamide) (EC 1.2.4.1), no gene assigned.
- D-Glycerate 2-phosphate ⇌ H2O + Phosphoenolpyruvate in the cytosol. Enolase (EC 4.2.1.11), encoded by g.208017.CDS.1137 or g.208017.CDS.2683.
- ADP + H+ + Phosphoenolpyruvate → ATP + pyruvate in the cytosol. Pyruvate Kinase (EC 2.7.1.40), encoded by g.208017.CDS.517.
- (S)-lactate + NAD+ ⇌ H+ + NADH + pyruvate in the cytosol. L-Lactate Dehydrogenase (EC 1.1.1.27), encoded by g.208017.CDS.66 or g.208017.CDS.66.
- ATP + phosphate + pyruvate → AMP + H+ + Phosphoenolpyruvate + Diphosphate in the cytosol. Pyruvate,phosphate dikinase. (EC 2.7.9.1), encoded by g.208017.CDS.333.
- beta D-glucose ⇌ D-glucose in the cytosol. aldose 1-epimerase (glucose), reversible, encoded by g.208017.CDS.2098.
- ATP + D-Glucose 1-phosphate + H+ → ADP alpha-D-glucoside(2-) + Diphosphate in the cytosol. glucose-1-phosphate adenylyltransferase (EC 2.7.7.27), encoded by (g.208017.CDS.1115 or g.208017.CDS.1159) and unknown gene.
- GTP + Oxaloacetate → CO2 + GDP + Phosphoenolpyruvate in the cytosol. Phosphoenolpyruvate Carboxykinase (GTP), encoded by g.208017.CDS.3466 or g.208017.CDS.377.
- ATP + D-Tagatose 6-phosphate → ADP + H+ + D-Tagatose 1,6-biphosphate in the cytosol. Phosphofructokinase (EC 2.7.1.11, 2.7.1.144, 2.7.1.56), encoded by g.208017.CDS.278.
- D-Glycerate 2-phosphate ⇌ 3-Phospho-D-glycerate in the cytosol. Phosphoglycerate Mutase (EC 5.4.2.1, 5.4.2.11, 5.4.2.12), encoded by g.208017.CDS.2239 or g.208017.CDS.2113.
- 3-Phospho-D-glycerate + ATP ⇌ 3-Phospho-D-glyceroyl phosphate + ADP in the cytosol. Phosphoglycerate Kinase (EC 2.7.2.3), encoded by g.208017.CDS.3372.
- 3-Phospho-D-glyceroyl phosphate ⇌ 2,3-bisphosphonato-D-glycerate(5-) + H+ in the cytosol. Diphosphoglyceromutase (EC 5.4.2.4), encoded by g.208017.CDS.2054.
- Glyceraldehyde 3-phosphate + NAD+ + phosphate ⇌ 3-Phospho-D-glyceroyl phosphate + H+ + NADH in the cytosol. Glyceraldehyde-3-Phosphate Dehydrogenase (EC 1.2.1.12, 1.2.1.59), encoded by g.208017.CDS.3669.
- D-Glucose 1-phosphate ⇌ D-Glucose 6-phosphate in the cytosol. Phosphoglucomutase (EC 5.4.2.2, 5.4.2.5, 5.4.2.8), encoded by g.208017.CDS.2292.
- D-Glucose 6-phosphate ⇌ beta-D-glucose 6-phosphate in the cytosol. alpha-D-Glucose 6-phosphate ketol-isomerase (EC 5.1.3.15, 5.3.1.9), encoded by g.208017.CDS.3693.
- beta-D-glucose 6-phosphate ⇌ D-Fructose 6-phosphate in the cytosol. beta-D-Glucose 6-phosphate ketol-isomerase (EC 5.3.1.9), encoded by g.208017.CDS.3693.
- ATP + D-Fructose 6-phosphate → ADP + D-Fructose 1,6-bisphosphate + H+ in the cytosol. Phosphofructokinase (EC 2.7.1.11), encoded by g.208017.CDS.278.
- D-Fructose 1,6-bisphosphate ⇌ Dihydroxyacetone phosphate + Glyceraldehyde 3-phosphate in the cytosol. Fructose-Bisphosphate Aldolase (EC 4.1.2.13), encoded by g.208017.CDS.2355.
- Dihydroxyacetone phosphate ⇌ Glyceraldehyde 3-phosphate in the cytosol. Triose-Phosphate Isomerase (EC 5.3.1.1), encoded by g.208017.CDS.3310.
- D-Fructose 1,6-bisphosphate + H2O → D-Fructose 6-phosphate + phosphate in the cytosol. Fructose-Bisphosphatase (EC 3.1.3.11), encoded by g.208017.CDS.1877 or (g.208017.CDS.1107 or g.208017.CDS.2789).
- D-Glucose 6-phosphate ⇌ D-Fructose 6-phosphate in the cytosol. Glucose-6-Phosphate Isomerase (EC 5.3.1.9), encoded by g.208017.CDS.3693.
- beta D-Glucose 1-phosphate ⇌ beta-D-glucose 6-phosphate in the cytosol. phosphoglucomutase, encoded by g.208017.CDS.2292 or g.208017.CDS.2292.